One subsystem of iYL1228 strain model KP12796, a genome-scale metabolic model of Klebsiella pneumoniae strain KP12796: 21 reactions and 18 genes.

- L-Homoserine + Succinyl-CoA -> CoA + O-Succinyl-L-homoserine in the cytosol. Homoserine O-succinyltransferase (EC 2.3.1.46), encoded by metA.
- L-Cysteine + O-Succinyl-L-homoserine -> L-Cystathionine + H+ + Succinate in the cytosol. O-succinylhomoserine lyase (L-cysteine) (EC 2.5.1.48), encoded by metB.
- L-Cystathionine + H2O -> 2-Oxobutanoate + L-Cysteine + Ammonium in the cytosol. Cystathionine g lyase (EC 4.4.1.1), encoded by metB.
- L-Cystathionine + H2O -> L-Homocysteine + Ammonium + Pyruvate in the cytosol. Cystathionine b-lyase (EC 4.4.1.8), encoded by malY.
- S-Adenosyl-L-homocysteine + H2O <-> Adenosine + L-Homocysteine in the cytosol. Adenosylhomocysteinase (EC 3.3.1.1), encoded by KPN_02462.
- S-Adenosyl-L-methionine + L-Homocysteine -> S-Adenosyl-L-homocysteine + H+ + L-Methionine in the cytosol. Homocysteine S-methyltransferase (EC 2.1.1, 2.1.1.10), encoded by mmuM.
- S-Adenosyl-L-homocysteine + H2O -> Adenine + S-Ribosyl-L-homocysteine in the cytosol. S-adenosylhomocysteine nucleosidase (EC 3.2.2.9), encoded by dgt.
- S-Ribosyl-L-homocysteine -> 4,5-dihydroxy-2,3-pentanedione + L-Homocysteine in the cytosol. S-ribosylhomocysteine cleavage enzyme (EC 4.4.1.21), encoded by ygaG.
- L-Homocysteine + S-Methyl-L-methionine -> H+ + 2 L-Methionine in the cytosol. Homocysteine Methyltransferase (EC 2.1.1.10), encoded by mmuM.
- ATP C10H12N5O13P3 + H2O + L-Methionine -> S-Adenosyl-L-methionine + Phosphate + Diphosphate in the cytosol. Methionine adenosyltransferase (EC 2.5.1.6), encoded by metK.
- 5-Methyltetrahydrofolate + L-Homocysteine -> H+ + L-Methionine + 5,6,7,8-Tetrahydrofolate in the cytosol. Methionine synthase (EC 2.1.1.13), encoded by metE or metH.
- L-Methionine Sulfoxide + Reduced thioredoxin -> H2O + L-Methionine + Oxidized thioredoxin in the cytosol. L-methionine-S-oxide reductase (EC 1.8.4.13, 1.8.4.14), encoded by msrA and trxA.
- L-methionine-R-sulfoxide + Reduced thioredoxin -> H2O + L-Methionine + Oxidized thioredoxin in the cytosol. L-methionine-R-sulfoxide reductase (EC 1.8.4.14), encoded by yeaA and trxA.
- 5-Methylthio-D-ribose + ATP C10H12N5O13P3 -> 5-Methylthio-5-deoxy-D-ribose 1-phosphate + ADP C10H12N5O10P2 + H+ in the cytosol. 5-methylthioribose kinase (EC 2.7.1.100), encoded by KPN_00626.
- 5-Methylthio-5-deoxy-D-ribose 1-phosphate <-> 5-Methylthio-5-deoxy-D-ribulose 1-phosphate in the cytosol. 5-methylthioribose-1-phosphate isomerase (EC 5.3.1.23), encoded by KPN_00627.
- 5-Methylthio-5-deoxy-D-ribulose 1-phosphate -> 2,3-diketo-5-methylthio-1-phosphopentane + H2O in the cytosol. 5-Methylthio-5-deoxy-D-ribulose 1-phosphate dehydratase (EC 4.2.1.109), no gene assigned.
- 2,3-diketo-5-methylthio-1-phosphopentane -> 2-Hydroxy-3-keto-5-methylthiopentenyl-1-phosphate in the cytosol. 2;3-diketo-5-methylthiopentyl-1-phosphate enolase (EC 3.1.3.77, 5.3.2.5), no gene assigned.
- H2O + 2-Hydroxy-3-keto-5-methylthiopentenyl-1-phosphate -> 1,2-Dihydroxy-5-(methylthio)pent-1-en-3-one + Phosphate in the cytosol. 2-hydroxy-3-keto-5-methylthiopentenyl-1-phosphate phosphatase (EC 3.1.3.77, 3.1.3.87), no gene assigned.
- 1,2-Dihydroxy-5-(methylthio)pent-1-en-3-one + O2 -> 4-Methylthio-2-oxobutanoate + Formate + H+ in the cytosol. Acireductone dioxygenase (EC 1.13.11.54), no gene assigned.
- 4-Methylthio-2-oxobutanoate + L-Glutamate -> 2-Oxoglutarate + H+ + L-Methionine in the cytosol. Methionine transaminase (EC 2.6.1.5, 2.6.1.57), encoded by KPN_01365 or tyrB.
- 1,2-Dihydroxy-5-(methylthio)pent-1-en-3-one + O2 -> Carbon monoxide + Formate + H+ + 3-methylthiopropionate in the cytosol. Acireductone dioxygenase (EC 1.13.11.53), encoded by KPN_00643.

Genes: KPN_02462, dgt, KPN_01365, tyrB, KPN_00643, metB, malY, mmuM, metA, metK, metE, metH, msrA, trxA, yeaA, KPN_00627, KPN_00626, ygaG

Subsystem: Methionine Metabolism